One subsystem of EMBL GEMs Porphyromonas asaccharolytica DSM 20707, a genome-scale metabolic model of Porphyromonas asaccharolytica DSM 20707: 20 reactions and 15 genes.
The model file names no subsystems; reactions are grouped by the subsystem or pathway that their identifiers have in BiGG, VMH, KEGG or MetaCyc, so a group may be only a fragment of its pathway.

1. Calcium / sodium antiporter (1:1)
   Calcium [cytosol] + Sodium [periplasm] ⇌ Sodium [cytosol] + Calcium [periplasm]
   Genes: PORAS_RS07440 [WP_013760780_1]

2. Cadmium (+2) transport in via permease (no H+)
   Cadmium [periplasm] → Cadmium [cytosol]
   Genes: zupT [WP_004330451_1]

3. Chloride transport out via proton antiport (2:1) (periplasm)
   H+ [cytosol] + 2 Chloride [periplasm] → 2 Chloride [cytosol] + H+ [periplasm]
   Genes: PORAS_RS07075 [WP_013760725_1]

4. Cobalt transport in via permease (no H+)
   Co2+ [periplasm] → Co2+ [cytosol]
   Genes: zupT [WP_004330451_1]

5. Iron (II) transport via ABC system (periplasm)
   ATP [cytosol] + H2O [cytosol] + Fe2+ [periplasm] → ADP [cytosol] + Fe2+ [cytosol] + H+ [cytosol] + Phosphate [cytosol]
   Genes: era [WP_004330604_1]

6. Iron (+2) transport in via permease (no H+)
   Fe2+ [periplasm] → Fe2+ [cytosol]
   Genes: zupT [WP_004330451_1]

7. Fe-enterobactin transport via ABC system (periplasm), EC 3.6.3.34
   ATP [cytosol] + H2O [cytosol] + Fe-enterobactin [periplasm] → ADP [cytosol] + Fe-enterobactin [cytosol] + H+ [cytosol] + Phosphate [cytosol]

8. Fe-enterobactin reduction (Fe(III)-unloading)
   FADH2 + 2 Fe-enterobactin → 2 Enterochelin + FAD + 2 Fe2+ + 2 H+  (cytosol)

9. Enterochelin transport (secretion periplasm)
   Enterochelin [periplasm] + H+ [periplasm] → H+ [cytosol] + Enterochelin [extracellular space]
   Genes: PORAS_RS05635 [WP_044211375_1]

10. Potassium transport in via proton symport (periplasm)
   H+ [periplasm] + Potassium [periplasm] → H+ [cytosol] + Potassium [cytosol]
   Genes: trkA [WP_004331481_1] or (trkA [WP_004331481_1] and PORAS_RS03365 [WP_013760182_1])

11. Magnesium (Mg+2) ABC transporter (ubtake, periplasm), EC 3.6.3.2
   ATP [cytosol] + H2O [cytosol] + Magnesium [periplasm] → ADP [cytosol] + H+ [cytosol] + Magnesium [cytosol] + Phosphate [cytosol]
   Genes: PORAS_RS03095 [WP_013760148_1]

12. Manganese transport in via permease (no H+)
   Mn2+ [periplasm] → Mn2+ [cytosol]
   Genes: zupT [WP_004330451_1]

13. Sodium transport out via proton antiport (cytoplasm to periplasm)
   Sodium [cytosol] + H+ [periplasm] → H+ [cytosol] + Sodium [periplasm]
   Genes: PORAS_RS02605 [WP_013760083_1]

14. Ammonia reversible transport (periplasm)
   Ammonium [periplasm] ⇌ Ammonium [cytosol]
   Genes: none (spontaneous)

15. Phosphate transport via ABC system (uptake, periplasm), EC 3.6.3.27
   ATP [cytosol] + H2O [cytosol] + Phosphate [periplasm] → ADP [cytosol] + H+ [cytosol] + 2 Phosphate [cytosol]
   Genes: pstC [WP_004331605_1] and PORAS_RS06280 [WP_004331615_1] and pstA [WP_013760610_1] and pstS [WP_013760611_1]

16. Sulfate transport in via proton symport (periplasm to cytoplasm)
   H+ [periplasm] + Sulfate [periplasm] → H+ [cytosol] + Sulfate [cytosol]

17. Copper (Cu+2) ABC transporter (periplasm), EC 3.6.3.4
   ATP [cytosol] + Cu2+ [cytosol] + H2O [cytosol] → ADP [cytosol] + H+ [cytosol] + Phosphate [cytosol] + Cu2+ [periplasm]
   Genes: PORAS_RS01130 [WP_013759863_1]

18. Copper transport in via permease (no H+)
   Cu2+ [periplasm] → Cu2+ [cytosol]
   Genes: zupT [WP_004330451_1]

19. Zinc (Zn+2) ABC transporter, efflux (periplasm), EC 3.6.3.5
   ATP [cytosol] + H2O [cytosol] + Zinc [cytosol] → ADP [cytosol] + H+ [cytosol] + Phosphate [cytosol] + Zinc [periplasm]
   Genes: PORAS_RS04750 [WP_013760376_1]

20. Zinc transport in via permease (no H+)
   Zinc [periplasm] → Zinc [cytosol]
   Genes: zupT [WP_004330451_1]

Genes: PORAS_RS07440, zupT, PORAS_RS07075, PORAS_RS01130, era, PORAS_RS05635, trkA, PORAS_RS03365, PORAS_RS03095, PORAS_RS02605, pstC, PORAS_RS06280, pstA, pstS, PORAS_RS04750

Subsystem: Inorganic Ion Transport and Metabolism